One subsystem of KBase model GCF_001922025.1, a genome-scale metabolic model of Lentilactobacillus parabuchneri: 9 reactions and 4 genes.
The model file names no subsystems; reactions are grouped by the subsystem or pathway that their identifiers have in BiGG, VMH, KEGG or MetaCyc, so a group may be only a fragment of its pathway.

1. rxn03012, EC 3.5.99.-
   L-2-Amino-6-oxopimelate -> H2O + H+ + tetrahydrodipicolinate  (cytosol)

2. Acetyl-CoA:L-2,3,4,5-tetrahydrodipicolinate N2-acetyltransferase, EC 2.3.1.89
   H2O + Acetyl-CoA + tetrahydrodipicolinate <-> CoA + L-2-Acetamido-6-oxopimelate  (cytosol)
   Genes: FAM21731_RS06830

3. Acetyl-L,L-diaminopimelate aminotransferase, EC 2.6.1.-
   L-Glutamate + L-2-Acetamido-6-oxopimelate -> 2-Oxoglutarate + N-acetyl-LL-2,6-diaminopimelate  (cytosol)

4. N6-Acetyl-LL-2,6-diaminoheptanedioate amidohydrolase, EC 3.5.1.47
   H2O + N-acetyl-LL-2,6-diaminopimelate <-> Acetate + LL-2,6-Diaminopimelate  (cytosol)
   Genes: FAM21731_RS06835

5. LL-2,6-Diaminoheptanedioate 2-epimerase, EC 5.1.1.7
   LL-2,6-Diaminopimelate <-> meso-2,6-Diaminopimelate  (cytosol)
   Genes: FAM21731_RS06815

6. meso-2,6-diaminoheptanedioate carboxy-lyase (L-lysine-forming), EC 4.1.1.20
   H+ + meso-2,6-Diaminopimelate -> CO2 + L-Lysine  (cytosol)
   Genes: FAM21731_RS06825

7. UDP-N-acetylmuramoyl-L-alanyl-D-glutamate:(L)-meso-2,6-diaminoheptanedioate gamma-ligase (ADP-forming), EC 6.3.2.13
   ATP + meso-2,6-Diaminopimelate + UDP-N-acetylmuramoyl-L-alanyl-D-glutamate -> ADP + Phosphate + H+ + UDP-N-acetylmuramoyl-L-alanyl-D-gamma-glutamyl-meso-2-6-diaminopimelate  (cytosol)

8. UDP-N-acetylmuramoyl-L-alanyl-D-glutamyl-meso-2,6-diaminoheptanedioate:D-alanyl-D-alanine ligase(ADP-forming), EC 6.3.2.10, 6.3.2.15
   ATP + Ala-Ala + UDP-N-acetylmuramoyl-L-alanyl-D-gamma-glutamyl-meso-2-6-diaminopimelate -> ADP + Phosphate + H+ + UDP-N-acetylmuramoyl-L-alanyl-D-glutamyl-6-carboxy-L-lysyl-D-alanyl- D-alanine  (cytosol)

9. 2,3,4,5-Tetrahydrodipicolinate:NADP+ oxidoreductase, EC 1.3.1.26
   NADPH + H+ + Dihydrodipicolinate -> NADP + tetrahydrodipicolinate  (cytosol)

Genes: FAM21731_RS06830, FAM21731_RS06815, FAM21731_RS06835, FAM21731_RS06825

Subsystem: Lysine biosynthesis